One subsystem of MegaModel for ASV01281;seqs=8341;samples=151 from 1 members (ModelSEED/MicrobiomeNotebooks), a genome-scale metabolic model of Eubacterium ventriosum ATCC 27560: 20 reactions and 20 genes.
The model file names no subsystems; reactions are grouped by the subsystem or pathway that their identifiers have in BiGG, VMH, KEGG or MetaCyc, so a group may be only a fragment of its pathway.

- Salicin 6-phosphate + H2O -> 2-(Hydroxymethyl)phenol + D-Glucose 6-phosphate in the cytosol. 6-phospho-beta-glucosidase (EC 3.2.1.86), encoded by 411463.4.peg.844.
- D-Glucose 6-phosphate <-> D-Fructose 6-phosphate in the cytosol. Glucose-6-Phosphate Isomerase (EC 5.3.1.9), encoded by 411463.4.1213_27.peg.
- beta-D-glucose 6-phosphate <-> D-Fructose 6-phosphate in the cytosol. beta-D-Glucose 6-phosphate ketol-isomerase (EC 5.3.1.9), encoded by 411463.4.peg.1213.
- ATP + D-Fructose 6-phosphate -> ADP + D-Fructose 1,6-bisphosphate + H+ in the cytosol. Phosphofructokinase (EC 2.7.1.11), encoded by 411463.4.1955_22.peg.
- D-Fructose 1,6-bisphosphate <-> Dihydroxyacetone phosphate + Glyceraldehyde 3-phosphate in the cytosol. Fructose-Bisphosphate Aldolase (EC 4.1.2.13), encoded by 411463.4.2073_5.peg.
- Dihydroxyacetone phosphate <-> Glyceraldehyde 3-phosphate in the cytosol. Triose-Phosphate Isomerase (EC 5.3.1.1), encoded by 411463.4.2427_45.peg.
- Glyceraldehyde 3-phosphate + NAD+ + phosphate <-> 3-Phospho-D-glyceroyl phosphate + H+ + NADH in the cytosol. Glyceraldehyde-3-Phosphate Dehydrogenase (EC 1.2.1.12, 1.2.1.59), encoded by 411463.4.2425_11.peg.
- 3-Phospho-D-glyceroyl phosphate + H2O -> 3-Phospho-D-glycerate + H+ + phosphate in the cytosol. Acylphosphatase (EC 3.6.1.7), encoded by 411463.4.peg.2296.
- 3-Phospho-D-glycerate + ATP <-> 3-Phospho-D-glyceroyl phosphate + ADP in the cytosol. Phosphoglycerate Kinase (EC 2.7.2.3), encoded by 411463.4.2426_30.peg.
- D-Glycerate 2-phosphate <-> 3-Phospho-D-glycerate in the cytosol. Phosphoglycerate Mutase (EC 5.4.2.1, 5.4.2.11, 5.4.2.12), encoded by 411463.4.258_33.peg.
- D-Fructose 6-phosphate + Diphosphate -> D-Fructose 1,6-bisphosphate + H+ + phosphate in the cytosol. Pyrophosphate--fructose 6-phosphate 1-phosphotransferase, beta subunit (EC 2.7.1.90), encoded by 411463.4.2074_26.peg.
- Arbutin 6-phosphate + H2O -> beta-D-glucose 6-phosphate + Hydroquinone in the cytosol. Arbutin 6-phosphate glucohydrolase (EC 3.2.1.86), encoded by 411463.4.peg.844.
- D-Glycerate 2-phosphate <-> H2O + Phosphoenolpyruvate in the cytosol. Enolase (EC 4.2.1.11), encoded by 411463.4.2431_3.peg or 411463.4.2462_3.peg.
- ADP + H+ + Phosphoenolpyruvate -> ATP + Pyruvate in the cytosol. Pyruvate Kinase (EC 2.7.1.40), encoded by 411463.4.1536_36.peg.
- L-lactate + NAD+ <-> H+ + NADH + Pyruvate in the cytosol. L-Lactate Dehydrogenase (EC 1.1.1.27), encoded by 411463.4.peg.2335.
- beta D-glucose <-> D-glucose in the cytosol. aldose 1-epimerase (glucose), reversible (EC 5.1.3.3), encoded by 411463.4.peg.589.
- ATP + D-glucose -> ADP + D-Glucose 6-phosphate + H+ in the cytosol. Hexokinase (D-Glucose:ATP) (EC 2.7.1.1, 2.7.1.2), encoded by 411463.4.peg.1555 or 411463.4.peg.203.
- ATP + D-Glucose 1-phosphate + H+ -> ADP alpha-D-glucoside(2-) + Diphosphate in the cytosol. glucose-1-phosphate adenylyltransferase (EC 2.7.7.27), encoded by 411463.4.peg.1693 and 411463.4.peg.1694.
- ATP + beta D-glucose -> ADP + beta-D-glucose 6-phosphate + H+ in the cytosol. ATPD-glucose 6-phosphotransferase (EC 2.7.1.1), encoded by 411463.4.peg.1555 or 411463.4.peg.203.
- dihydrolipoamide + NAD+ -> lipoamide + H+ + NADH in the cytosol. pyruvate dehydrogenase (dihydrolipoamide dehydrogenase) (EC 1.8.1.4), no gene assigned.

Subsystem: Glycolysis / Gluconeogenesis